Cell wall biosynthesis in Blautia wexlerae AGR2146
Subsystem of AGORA2 Blautia wexlerae AGR2146, a genome-scale metabolic model of Blautia wexlerae AGR2146, version 2.01. It holds 46 reactions and 22 genes.

1. CDP-glycerol polyglycerophosphate glycerophosphotransferase (CDPGLYCGPT)
   N-Acetyl-beta-D-mannosaminyl-1,4-N-acetyl-D- glucosaminyldiphosphoundecaprenol + 45 CDPglycerol ⇌ 45 CMP + 45 H+ + Prenol-45n teichoic acid  (cytosol)
   MetaNetX MNXR28650

2. D-alanine-polyphosphoribitol ligase (ALAPGPL)
   45 D-alanine + 45 ATP + Prenol-45n teichoic acid → 45 AMP + 45 H2O + 45 Diphosphate + Prenol-45n teichoic acid-alanine substituted  (cytosol)
   MetaNetX MNXR28649

3. Teichoic acid D-alanine substituted export (TECAAE)
   Peptidoglycan polymer (n-1 subunits) + Prenol-45n teichoic acid-alanine substituted ⇌ glycerol teichoic acid (n=45), linked, D-ala substituted + Undecaprenyl phosphate  (cytosol)
   Genes: (G599_RS0108455 or G599_RS0106680) and G599_RS0106675
   MetaNetX MNXR28654

4. UDP-N-acetylglucosamine:undecaprenylphosphate N-acetylglucosamine -1-phosphate transferase (ACGAMT), EC 2.7.8.33
   UDP-N-acetyl-alpha-D-glucosamine(2-) + Undecaprenyl phosphate → UMP + Undecaprenyl diphospho N-acetyl-glucosamine  (cytosol)
   MetaNetX MNXR81467

5. Minor teichoic acid synthesis (n=30) (TECA4S)
   H2O + 30 UDP-N-acetyl-D-galactosamine(2-) + 30 UDPglucose ⇌ minor teichoic acid (acetylgalactosamine glucose phosphate, n=30) + 30 UDP + 30 UMP  (cytosol)
   MetaNetX MNXR84311

6. teichuronic acid n=45 unlinked GalNAc-GlcA repeated (TEICH45)
   45 UDP-N-acetyl-D-galactosamine(2-) + 45 UDP-D-glucuronate ⇌ 45 H+ + teichuronic acid (GlcA + GalNac, 45 repeating unit) + 45 UDP + 45 UMP  (cytosol)
   Genes: G599_RS0113135 and unknown genes
   MetaNetX MNXR67395

7. phospho-N-acetylmuramoyl-pentapeptide-transferase (gamma-glutamate) (PAPPT2), EC 2.7.8.13
   UDP-N-acetylmuramoyl-L-alanyl-gamma-D-glutamyl-L-lysyl-D-alanyl-D-alanine + Undecaprenyl phosphate → Undecaprenyl-diphospho-N-acetylmuramoyl-L-alanyl-gamma-D-glutamyl-L-lysyl-D-alanyl-D-alanine + UMP  (cytosol)
   Genes: G599_RS0100875
   MetaNetX MNXR55822

8. UDP-N-acetylglucosamine-N-acetylmuramyl-(pentapeptide)pyrophosphoryl-undecaprenol N-acetylglucosamine transferase (UAGPT2), EC 2.4.1.227
   Undecaprenyl-diphospho-N-acetylmuramoyl-L-alanyl-gamma-D-glutamyl-L-lysyl-D-alanyl-D-alanine + UDP-N-acetyl-alpha-D-glucosamine(2-) → H+ + Undecaprenyl-diphospho-N-acetylmuramoyl-(N-acetylglucosamine)-L-alanyl-gamma-D-glutamyl-L-lysyl-D-alanyl-D-alanine + UDP  (cytosol)
   Genes: G599_RS0104905
   MetaNetX MNXR55984

9. glutamine synthetase (uaaGgla) (GLNSP2), EC 6.3.1.2
   ATP + Ammonium + Undecaprenyl-diphospho-N-acetylmuramoyl-(N-acetylglucosamine)-L-alanyl-gamma-D-glutamyl-L-lysyl-D-alanyl-D-alanine → ADP + H+ + phosphate + Undecaprenyl-diphospho-N-acetylmuramoyl-(N-acetylglucosamine)-L-alanyl-D-isoglutaminyl-L-lysyl-D-alanyl-D-alanine  (cytosol)
   Genes: G599_RS0114855
   MetaNetX MNXR83020

10. phospho-N-acetylmuramoyl-pentapeptide-transferase (meso-2,6-diaminopimelate) (PAPPT3), EC 2.7.8.13
   Undecaprenyl phosphate + UDP-N-acetylmuramoyl-L-alanyl-D-glutamyl-meso-2,6-diaminopimeloyl-D-alanyl-D-alanine → Undecaprenyl-diphospho-N-acetylmuramoyl-L-alanyl-D-glutamyl-meso-2,6-diaminopimeloyl-D-alanyl-D-alanine + UMP  (cytosol)
   Genes: G599_RS0100875
   MetaNetX MNXR4101

11. UDP-N-acetylglucosamine-N-acetylmuramyl-(pentapeptide)pyrophosphoryl-undecaprenol N-acetylglucosamine transferase (UAGPT3), EC 2.4.1.227
   UDP-N-acetyl-alpha-D-glucosamine(2-) + Undecaprenyl-diphospho-N-acetylmuramoyl-L-alanyl-D-glutamyl-meso-2,6-diaminopimeloyl-D-alanyl-D-alanine → H+ + Undecaprenyl-diphospho-N-acetylmuramoyl-(N-acetylglucosamine)-L-ala-D-glu-meso-2,6-diaminopimeloyl-D-ala-D-ala + UDP  (cytosol)
   Genes: G599_RS0104905
   MetaNetX MNXR55985

12. glutamine synthetase (uaagmda) (GLNSP3), EC 6.3.1.2
   ATP + Ammonium + Undecaprenyl-diphospho-N-acetylmuramoyl-(N-acetylglucosamine)-L-ala-D-glu-meso-2,6-diaminopimeloyl-D-ala-D-ala → ADP + H+ + phosphate + Undecaprenyl-diphospho-N-acetylmuramoyl-(N-acetylglucosamine)-L-alanyl-D-glutaminyl-meso-2,6-diaminopimeloyl-D-alanyl-D-alanine  (cytosol)
   Genes: G599_RS0114855
   MetaNetX MNXR83021

13. Peptidoglycan subunit synthesis (PEPGLY)
   Peptidoglycan polymer (n-1 subunits) + H+ + Undecaprenyl-diphospho-N-acetylmuramoyl-(N-acetylglucosamine)-L-ala-D-glu-meso-2,6-diaminopimeloyl-D-ala-D-ala → Peptidoglycan polymer (n subunits) + CO2 + Undecaprenyl diphosphate  (cytosol)
   Genes: G599_RS0114060
   MetaNetX MNXR67415

14. undecaprenyl-diphosphatase (UDCPDP), EC 3.6.1.27
   H2O + Undecaprenyl diphosphate → H+ + phosphate + Undecaprenyl phosphate  (cytosol)
   Genes: G599_RS0107760 or G599_RS0108825 or G599_RS0107260
   MetaNetX MNXR55989

15. Teichoic acid glucose substituted export (TECAGE)
   Peptidoglycan polymer (n-1 subunits) + Prenol-45n teichoic acid-glucose substituted ⇌ glycerol teichoic acid (n=45), linked, glucose substituted + Undecaprenyl phosphate  (cytosol)
   Genes: (G599_RS0106680 or G599_RS0108455) and G599_RS0106675
   MetaNetX MNXR28653

16. Teichoic acid unsubstituted export (TECAUE)
   Peptidoglycan polymer (n-1 subunits) + Prenol-45n teichoic acid ⇌ glycerol teichoic acid (n=45), linked, unsubstituted + Undecaprenyl phosphate  (cytosol)
   Genes: (G599_RS0106680 or G599_RS0108455) and G599_RS0106675
   MetaNetX MNXR28652

17. Polyglycerol-phosphate alpha-glucosyltransferase (PGPGT)
   Prenol-45n teichoic acid + 45 UDPglucose ⇌ 45 H+ + Prenol-45n teichoic acid-glucose substituted + 45 UDP  (cytosol)
   MetaNetX MNXR80491

18. glucosamine-1-phosphate N-acetyltransferase (G1PACT), EC 2.3.1.157
   Acetyl-CoA + D-Glucosamine 1-phosphate → N-Acetyl-D-glucosamine 1-phosphate + CoA + H+  (cytosol)
   Genes: G599_RS0110050 and unknown gene
   MetaNetX MNXR2417

19. glutamine synthetase (uaaAgld) (GLNSP1), EC 6.3.1.2
   ATP + Ammonium + Undecaprenyl-diphospho-N-acetylmuramoyl-(N-acetylglucosamine)-L-alanyl-D-glutamyl-L-lysyl-D-alanyl-D-alanine → ADP + H+ + phosphate + Undecaprenyl-diphospho-N-acetylmuramoyl-(N-acetylglucosamine)-L-alanyl-D-glutaminyl-L-lysyl-D-alanyl-D-alanine  (cytosol)
   Genes: G599_RS0114855
   MetaNetX MNXR83019

20. Hexadecanoyl(palmitoyl)-glycerol-3-phosphate O-acyltransferase (HDG3PACT)
   Glycerol 3-phosphate + fa6coa,Iso-C16:0 CoA Isohexadecanoyl-CoA ⇌ 1-hexadecanoyl-sn-glycerol 3-phosphate + CoA  (cytosol)
   Genes: G599_RS0100400 and G599_RS0117670
   MetaNetX MNXR80496

21. isoheptadecanoyl-UDP-glucosyltransferase (monoglucosyl) (IHDUDPMG)
   1,2-Diisoheptadecanoyl-sn-glycerol + UDPglucose ⇌ H+ + Monoglucosyl-1,2 diisoheptadecanoylglycerol + UDP  (cytosol)
   MetaNetX MNXR80528

22. isoheptadecanoyl-UDP-glucosyltransferase (diglucosyl) (IHDUDPG)
   Monoglucosyl-1,2 diisoheptadecanoylglycerol + UDPglucose ⇌ Diglucosyl-1,2 diisoheptadecanoylglycerol + H+ + UDP  (cytosol)
   MetaNetX MNXR80519

23. isoheptadecanoyl-lipoteichoic acid synthesis (n=24), linked, unsubstituted (TECA1SI17), EC 2.7.8.12
   24 CDPglycerol + Diglucosyl-1,2 diisoheptadecanoylglycerol ⇌ 24 CMP + 24 H+ + Isoheptadecanoyllipoteichoic acid (n=24), linked, unsubstituted  (cytosol)
   MetaNetX MNXR28749

24. Isoheptadecanoyl-lipoteichoic acid synthesis n=24 linked glucose substituted (TECA2SI17)
   Isoheptadecanoyllipoteichoic acid (n=24), linked, unsubstituted + 24 UDPglucose ⇌ 24 H+ + Isoheptadecanoyllipoteichoic acid (n=24), linked, glucose substituted + 24 UDP  (cytosol)
   MetaNetX MNXR80537

25. Isoheptadecanoyl-lipoteichoic acid synthesis n=24 unlinked D-alanine substituted (TECA3SI17)
   24 D-alanine + 24 ATP + Isoheptadecanoyllipoteichoic acid (n=24), linked, unsubstituted → 24 AMP + 24 H2O + Isoheptadecanoyllipoteichoic acid (n=24), linked, D-alanine substituted + 24 Diphosphate  (cytosol)
   MetaNetX MNXR28776

26. isoheptadecanoyl-lipoteichoic acid synthesis (n=24), linked, N-acetylglucosamine substituted (TECA5SI17), EC 2.7.8.-
   Isoheptadecanoyllipoteichoic acid (n=24), linked, unsubstituted + 24 UDP-N-acetyl-alpha-D-glucosamine(2-) ⇌ 24 H+ + Isoheptadecanoyllipoteichoic acid (n=24), linked, N-acetyl-D-glucosamine + 24 UDP  (cytosol)
   MetaNetX MNXR67457

27. phosphoglucosamine mutase (PGAMT), EC 5.4.2.10
   D-Glucosamine 1-phosphate ⇌ D-Glucosamine 6-phosphate  (cytosol)
   Genes: G599_RS0101180
   MetaNetX MNXR4183

28. Stearoyl-glycerol-3-phosphate O-acyltransferase (SGAT)
   Glycerol 3-phosphate + Stearoyl-CoA (n-C18:0CoA) → 1-octadecanoyl-sn-glycerol 3-phosphate + CoA  (cytosol)
   Genes: G599_RS0117670 and G599_RS0100400
   MetaNetX MNXR92341

29. Stearoyl-UDP-glucosyltransferase monoglucosyl (SUDPMGT)
   1,2-Diacyl-sn-glycerol (dioctadecanoyl, n-C18:0) + UDPglucose → H+ + Monoglucosyl-1,2 distearoylglycerol + UDP  (cytosol)
   MetaNetX MNXR94335

30. Stearoyl-UDP-glucosyltransferase diglucosyl (SUDPDGT)
   Monoglucosyl-1,2 distearoylglycerol + UDPglucose → Diglucosyl-1,2 distearoylglycerol + H+ + UDP  (cytosol)
   MetaNetX MNXR80518

31. stearoyl-lipoteichoic acid synthesis (n=24), linked, unsubstituted (TECA1S180), EC 2.7.8.12
   24 CDPglycerol + Diglucosyl-1,2 distearoylglycerol ⇌ 24 CMP + 24 H+ + Stearoyllipoteichoic acid (n=24), linked, unsubstituted  (cytosol)
   MetaNetX MNXR28748

32. Stearoyl-lipoteichoic acsd synthesis n=24 linked glucose substituted (TECA2S180)
   Stearoyllipoteichoic acid (n=24), linked, unsubstituted + 24 UDPglucose ⇌ 24 H+ + Stearoyllipoteichoic acid (n=24), linked, glucose substituted + 24 UDP  (cytosol)
   MetaNetX MNXR80536

33. Stearoyl-lipoteichoic acid synthesis n=24 unlinked D-alanine substituted (TECA3S180)
   24 D-alanine + 24 ATP + Stearoyllipoteichoic acid (n=24), linked, unsubstituted → 24 AMP + 24 H2O + 24 Diphosphate + Stearoyllipoteichoic acid (n=24), linked, D-alanine substituted  (cytosol)
   MetaNetX MNXR28775

34. stearoyl-lipoteichoic acid synthesis (n=24), linked, N-acetylglucosamine substituted (TECA5S180), EC 2.7.8.-
   Stearoyllipoteichoic acid (n=24), linked, unsubstituted + 24 UDP-N-acetyl-alpha-D-glucosamine(2-) ⇌ 24 H+ + Stearoyllipoteichoic acid (n=24), linked, N-acetyl-D-glucosamine + 24 UDP  (cytosol)
   MetaNetX MNXR67456

35. Tetradecanoyl-CoA(myristoyl)-glycerol-3-phosphate O-acyltransferase (TDG3PACT)
   Glycerol 3-phosphate + Tetradecanoyl-CoA (n-C14:0CoA) ⇌ 1-tetradecanoyl-sn-glycerol 3-phosphate + CoA  (cytosol)
   Genes: G599_RS0117670 and G599_RS0100400
   MetaNetX MNXR28660

36. DTDP-4-Dehydrorhamnose 3, 5-Epimerase (TDPDRE), EC 5.1.3.13
   dTDP-4-dehydro-6-deoxy-alpha-D-glucose(2-) → dTDP-4-dehydro-6-deoxy-L-mannose(2-)  (cytosol)
   Genes: G599_RS0106670 or G599_RS0111350
   MetaNetX MNXR74752

37. anteisoheptadecanoyl-lipoteichoic acid synthesis (n=24), linked, unsubstituted (TECA1SAI17), EC 2.7.8.12
   24 CDPglycerol + Diglucosyl-1,2 dianteisoheptadecanoylglycerol ⇌ Anteisoheptadecanoyllipoteichoic acid (n=24), linked, unsubstituted + 24 CMP + 24 H+  (cytosol)
   MetaNetX MNXR28750

38. Anteisoheptadecanoyl-lipoteichoic acid synthesis n=24 linked glucose substituted (TECA2SAI17)
   Anteisoheptadecanoyllipoteichoic acid (n=24), linked, unsubstituted + 24 UDPglucose ⇌ Anteisoheptadecanoyllipoteichoic acid (n=24), linked, glucose substituted + 24 H+ + 24 UDP  (cytosol)
   MetaNetX MNXR80538

39. Anteisoheptadecanoyl-lipoteichoic acid synthesis n=24 unlinked D-alanine substituted (TECA3SAI17)
   Anteisoheptadecanoyllipoteichoic acid (n=24), linked, unsubstituted + 24 D-alanine + 24 ATP → Anteisoheptadecanoyllipoteichoic acid (n=24), linked, D-alanine substituted + 24 AMP + 24 H2O + 24 Diphosphate  (cytosol)
   MetaNetX MNXR28777

40. anteisoheptadecanoyl-lipoteichoic acid synthesis (n=24), linked, N-acetylglucosamine substituted (TECA5SAI17), EC 2.7.8.-
   Anteisoheptadecanoyllipoteichoic acid (n=24), linked, unsubstituted + 24 UDP-N-acetyl-alpha-D-glucosamine(2-) ⇌ Anteisoheptadecanoyllipoteichoic acid (n=24), linked, N-acetyl-D-glucosamine + 24 H+ + 24 UDP  (cytosol)
   MetaNetX MNXR67458

41. UDP-N-acetylenolpyruvoylglucosamine reductase (UAPGR), EC 1.1.1.158
   H+ + NADPH + UDP-N-acetyl-3-O-(1-carboxyvinyl)-D-glucosamine → NADP+ + UDP-N-acetylmuramate  (cytosol)
   Genes: G599_RS0101290
   MetaNetX MNXR55988

42. UDP-N-acetylmuramoyl-L-alanine synthetase (UAMAS), EC 6.3.2.8
   L-alanine + ATP + UDP-N-acetylmuramate → ADP + H+ + phosphate + UDP-N-acetylmuramoyl-L-alanine  (cytosol)
   Genes: G599_RS0104985
   MetaNetX MNXR55986

43. UDP-N-acetylmuramoyl-L-alanyl-D-glutamate synthetase (UAMAGS), EC 6.3.2.9
   ATP + D-Glutamate + UDP-N-acetylmuramoyl-L-alanine → ADP + H+ + phosphate + UDP-N-acetylmuramoyl-L-alanyl-D-glutamate  (cytosol)
   Genes: G599_RS0100870
   MetaNetX MNXR5205

44. UDP-N-acetylmuramoyl-L-alanyl-D-glutamyl-meso-2,6-diaminopimelate synthetase (UAAGDS), EC 6.3.2.13
   meso-2,6-Diaminoheptanedioate + ATP + UDP-N-acetylmuramoyl-L-alanyl-D-glutamate → ADP + H+ + phosphate + UDP-N-acetylmuramoyl-L-alanyl-D-gamma-glutamyl-meso-2,6-diaminopimelate  (cytosol)
   Genes: G599_RS0101060
   MetaNetX MNXR5186

45. UDP-N-acetylmuramoyl-L-alanyl-D-glutamyl-meso-2,6-diaminopimeloyl-D-alanyl-D-alanine synthetase (UGMDDS), EC 6.3.2.15
   D-Alanyl-D-alanine + ATP + UDP-N-acetylmuramoyl-L-alanyl-D-gamma-glutamyl-meso-2,6-diaminopimelate → ADP + H+ + phosphate + UDP-N-acetylmuramoyl-L-alanyl-D-glutamyl-meso-2,6-diaminopimeloyl-D-alanyl-D-alanine  (cytosol)
   MetaNetX MNXR5251

46. Undecaprenyl diphosphate synthase (UDCPDPS), EC 2.5.1.31
   Farnesyl diphosphate + 8 Isopentenyl diphosphate → 8 Diphosphate + Undecaprenyl diphosphate  (cytosol)
   Genes: G599_RS0103315
   MetaNetX MNXR55990